Path2Models BMID000000140662: Nitrogen metabolism
Organism: Clostridium botulinum (strain Langeland / NCTC 10281 / Type F)
16 reactions and 20 genes.
The model assigns no subsystems; reactions are grouped by the KEGG pathway of their KEGG reaction, so a group may be only a fragment of its pathway. Arrows are two-way because the pipeline did not curate directions.

1. L-Glutamate:ammonia ligase (ADP-forming), EC 6.3.1.2
   H(+) + L-glutamine zwitterion + ADP + phosphate ⇌ NH4(+) + ATP + L-glutamate  (intracellular)
   Genes: CLI_3785 or CLI_2858 or MetaCyc_GJIE_3742_MONOMER

2. L-Glutamate:NADP+ oxidoreductase (transaminating), EC 1.4.1.13
   H(+) + 2-oxoglutarate + L-glutamine zwitterion + NADPH ⇌ NADP(+) + 2 L-glutamate  (intracellular)
   Genes: CLI_1722 or CLI_3474 or CLI_1096 or CLI_1799 or CLI_1806 or CLI_2454 or MetaCyc_GJIE_1698_MONOMER or MetaCyc_GJIE_3439_MONOMER

3. L-glutamate:NAD+ oxidoreductase (transaminating), EC 1.4.1.14
   H(+) + NADH(2-) + 2-oxoglutarate + L-glutamine zwitterion ⇌ NAD(+) + 2 L-glutamate  (intracellular)
   Genes: CLI_1722 or CLI_3474 or CLI_1096 or CLI_1799 or CLI_1806 or CLI_2454

4. L-glutamate:NAD+ oxidoreductase (deaminating), EC 1.4.1.2, 1.4.1.3, 1.4.1.4
   H2O + NAD(+) + L-glutamate ⇌ H(+) + NADH(2-) + NH4(+) + 2-oxoglutarate  (intracellular)
   Genes: CLI_1806 or CLI_1096 or CLI_1722 or CLI_1799 or CLI_2454 or CLI_3474 or MetaCyc_GJIE_1782_MONOMER

5. L-Glutamate:NADP+ oxidoreductase (deaminating), EC 1.4.1.13, 1.4.1.2, 1.4.1.3, 1.4.1.4
   H2O + NADP(+) + L-glutamate ⇌ H(+) + NH4(+) + 2-oxoglutarate + NADPH  (intracellular)
   Genes: CLI_1096 or CLI_1722 or CLI_1799 or CLI_1806 or CLI_2454 or CLI_3474 or MetaCyc_GJIE_1698_MONOMER or MetaCyc_GJIE_3439_MONOMER

6. reduced ferredoxin:dinitrogen oxidoreductase (ATP-hydrolysing), EC 1.18.6.1
   8 H(+) + 8 reduced ferredoxin + 16 H2O + 16 ATP + dinitrogen ⇌ 2 NH4(+) + 8 oxidized ferredoxin + 16 ADP + 16 phosphate + H2  (intracellular)
   Genes: CLI_0759 or MetaCyc_GJIE_737_MONOMER

7. nitrite:ferredoxin oxidoreductase, EC 1.7.7.2
   nitrite + 2 oxidized ferredoxin + H2O ⇌ 2 reduced ferredoxin + nitrate  (intracellular)
   Genes: MetaCyc_GJIE_1404_MONOMER

8. nitrite:acceptor oxidoreductase, EC 1.7.99.4
   nitrite + H2O + an oxidized electron acceptor ⇌ nitrate + AH2  (intracellular)
   Genes: MetaCyc_GJIE_1404_MONOMER

9. nitrite:NAD+ oxidoreductase, EC 1.17.3.2, 1.7.1.1, 1.7.1.2
   H(+) + NADH(2-) + nitrate ⇌ nitrite + H2O + NAD(+)  (intracellular)
   Genes: MetaCyc_GJIE_1404_MONOMER

10. ammonia:NAD+ oxidoreductase, EC 1.7.1.10, 1.7.99.1
   2 H(+) + NADH(2-) + hydroxylamine ⇌ NH4(+) + H2O + NAD(+)  (intracellular)
   Genes: MetaCyc_GJIE_2806_MONOMER

11. Reduced flavodoxin:dinitrogen oxidoreductase (ATP-hydrolysing), EC 1.19.6.1
   H2O + ATP + 6 a reduced flavodoxin + dinitrogen ⇌ 2 NH4(+) + 6 an oxidized flavodoxin + ADP + phosphate  (intracellular)
   Genes: CLI_0759

12. Carbon-dioxide:ammonia ligase (ADP-forming,carbamate-phosphorylating), EC 6.3.4.16
   3 H(+) + carbamoyl phosphate(2-) + 2 ADP + phosphate ⇌ CO(2) + NH4(+) + H2O + 2 ATP  (intracellular)
   Genes: CLI_2657

13. carbonate hydro-lyase (carbon-dioxide-forming), EC 1.6.5.4, 4.2.1.1
   H(+) + bicarbonate ⇌ CO(2) + H2O  (intracellular)
   Genes: CLI_1565

14. Nitrite reductase (NAD(P)H), EC 1.7.1.4
   5 H(+) + nitrite + 3 NADPH ⇌ NH4(+) + 2 H2O + 3 NADP(+)  (intracellular)
   Genes: MetaCyc_GJIE_1747_MONOMER or MetaCyc_GJIE_1405_MONOMER

15. nitrite:NADP+ oxidoreductase, EC 1.7.1.1, 1.7.1.2, 1.7.1.3
   H(+) + nitrate + NADPH ⇌ nitrite + H2O + NADP(+)  (intracellular)
   Genes: MetaCyc_GJIE_1404_MONOMER

16. ATP:carbamate phosphotransferase, EC 2.7.2.2, 6.3.4.16
   ATP + carbamate ⇌ carbamoyl phosphate(2-) + ADP  (intracellular)
   Genes: CLI_2657